AGORA2 Streptococcus agalactiae MRI Z1 035: Squalene and cholesterol synthesis
Organism: Streptococcus agalactiae MRI Z1 035
7 reactions and 14 genes.

1. (2E,6E)-farnesyl-diphosphate diphosphate-lyase(alpha-farnesene-forming) (FDPDPL)
   Farnesyl diphosphate <-> alpha-Farnesene + Diphosphate  (cytosol)
   Genes: WP_001269901.1 or SAG0144_RS111840

2. Hydroxymethylglutaryl CoA reductase (ir) (HMGCOARxi), EC 1.1.1.88
   2 H+ + Hydroxymethylglutaryl-CoA + 2 NADH -> CoA + (R)-mevalonate + 2 NAD+  (cytosol)
   Genes: SAG0144_RS112145

3. Mevalonate Kinase (ATP) Cytosol (MEVK1c)
   ATP + (R)-mevalonate -> (R)-5-phosphonatomevalonate(3-) + ADP + H+  (cytosol)
   Genes: (WP_000659719.1 or SAG0144_RS112100) or (WP_000164268.1 or SAG0144_RS121245)

4. Phosphomevalonate Kinase, Cytosol (PMEVKc)
   (R)-5-phosphonatomevalonate(3-) + ATP -> (R)-5-Diphosphomevalonate + ADP  (cytosol)
   Genes: SAG0144_RS112110 or WP_000241520.1

5. Diphosphomevalonate Decarboxylase, Cytosol (DPMVDc)
   (R)-5-Diphosphomevalonate + ATP -> ADP + CO2 + Isopentenyl diphosphate + phosphate  (cytosol)
   Genes: SAG0144_RS112105 or WP_000348826.1

6. Isopentenyl-Diphosphate D-Isomerase (IPDDI), EC 5.3.3.2
   Isopentenyl diphosphate <-> Dimethylallyl diphosphate  (cytosol)
   Genes: SAG0144_RS112115

7. Hydroxymethylglutaryl CoA synthase (HMGCOAS), EC 2.3.3.10
   CoA + H+ + Hydroxymethylglutaryl-CoA <-> Acetoacetyl-CoA + Acetyl-CoA + H2O  (cytosol)
   Genes: SAG0144_RS112150 or WP_001244949.1